TCA cycle in an organism or community that the file does not name
Subsystem of model (cdalldorf/coralme), a genome-scale metabolic model of an organism or community that the file does not name. It holds 3 reactions and 5 genes.
The model file names no subsystems; reactions are grouped by the subsystem or pathway that their identifiers have in BiGG, VMH, KEGG or MetaCyc, so a group may be only a fragment of its pathway.

- ATP + Bicarbonate + Pyruvate → ADP + H+ + Oxaloacetate + Phosphate in the cytosol. Pyruvate carboxylase (EC 6.4.1.1), encoded by G_PA14_71740 [I9X27_29205] and G_PA14_71720 [I9X27_29200].
- Dihydrolipoamide + NAD+ → H+ + Lipoamide + NADH in the cytosol. Pyruvate dehydrogenase (dihydrolipoamide dehydrogenase) reversible (EC 1.8.1.-, 1.8.1.4), encoded by G_PA14_43970 [I9X27_17820] or G_PA14_63850 [I9X27_25965].
- 2-Oxoglutarate + H+ + Lipoamide ⇌ CO2 + S Succinyldihydrolipoamide in the cytosol. Oxoglutarate dehydrogenase (lipoamide) (EC 1.2.4.2), encoded by G_PA14_44010 [I9X27_17830].